Alternate Carbon Metabolism in Escherichia coli (genome 562.28398) (part 2 of 2)
Subsystem of BiGGr 562_28398, a genome-scale metabolic model of Escherichia coli (genome 562.28398). It holds 208 reactions and 215 genes.
The model file names no subsystems; reactions are grouped by the subsystem or pathway that their identifiers have in BiGG, VMH, KEGG or MetaCyc, so a group may be only a fragment of its pathway.

- myo-inositol + dioxygen <=> D-glucopyranuronate + water + hydron in the cytosol. myo-Inositol:oxygen oxidoreductase (EC 1.13.99.1), encoded by DIFPJHKF_03482. Rhea 23696.
- hydron + NADPH(4-) + dioxygen + phenylacetyl-CoA(4-) => water + NADP(3-) + 2-(1,2-epoxy-1,2-dihydrophenyl)acetyl-CoA(4-) in the cytosol. ring 1,2-phenylacetyl-CoA epoxidase (NADPH), encoded by DIFPJHKF_01392 and DIFPJHKF_01389 and DIFPJHKF_01393 and DIFPJHKF_01390 and DIFPJHKF_01391. Rhea 32171.
- 2-(1,2-epoxy-1,2-dihydrophenyl)acetyl-CoA(4-) <=> 2-oxepin-2(3H)-ylideneacetyl-CoA(4-) in the cytosol. ring 1,2-epoxyphenylacetyl-CoA isomerase (oxepin-CoA forming), encoded by DIFPJHKF_01395. Rhea 31843.
- succinyl-CoA(5-) => (S)-methylmalonyl-CoA(5-) in the cytosol. Methylmalonyl-CoA mutase, encoded by DIFPJHKF_02921.
- aldehydo-D-galacturonate <=> D-tagaturonate in the cytosol. glucuronate isomerase (D-galacturonate) (EC 5.3.1.12), encoded by DIFPJHKF_03090. Rhea 27702.
- acetoacetate + acetyl-CoA(4-) => acetoacetyl-CoA(4-) + acetate in the cytosol. acetyl-CoA:acetoacetyl-CoA transferase (EC 2.8.3.8, 2.8.3.9), encoded by (DIFPJHKF_02225 and DIFPJHKF_02224) or DIFPJHKF_01698. Rhea 27806.
- acetyl-CoA(4-) + hexanoate => acetate + hexanoyl-CoA(4-) in the cytosol. Acetyl-CoA:hexanoate-CoA transferase (EC 2.8.3.8), encoded by DIFPJHKF_02225 and DIFPJHKF_02224.
- water + 2-hydroxy-6-oxonona-2,4-dienedioate => hydron + 2-oxopent-4-enoate + succinate(2-) in the cytosol. 2-hydroxy-6-ketonona-2,4-dienedioic acid hydrolase (EC 3.7.1.14), encoded by DIFPJHKF_00349.
- water + 2-oxopent-4-enoate => (S)-4-hydroxy-2-oxopentanoate in the cytosol. 2-oxopent-4-enoate hydratase (EC 4.2.1.80), encoded by DIFPJHKF_00350.
- (S)-4-hydroxy-2-oxopentanoate => acetaldehyde + pyruvate in the cytosol. 4-hydroxy-2-oxopentanoate aldolase (EC 4.1.2, 4.1.2.n4, 4.1.3.39), encoded by DIFPJHKF_00352. Rhea 22624.
- water + 2-hydroxy-6-oxonona-2,4,7-trienedioate => fumarate(2-) + hydron + 2-oxopent-4-enoate in the cytosol. 2-hydroxy-6-ketononotrienedioate hydrolase (EC 3.7.1.14), encoded by DIFPJHKF_00349.
- water + alpha,alpha-trehalose 6-phosphate(2-) => D-glucopyranose 6-phosphate(2-) + D-glucopyranose in the cytosol. trehalose-6-phosphate hydrolase (EC 3.2.1.122, 3.2.1.93), encoded by DIFPJHKF_04245. Rhea 23008.
- fructoselysine 6-phosphate(1-) + water <=> D-glucopyranose 6-phosphate(2-) + L-lysinium(1+) in the cytosol. Fructoselysine phosphate deglycase, encoded by DIFPJHKF_03366. Rhea 28382.
- water + alpha,alpha-trehalose 6-phosphate(2-) => hydrogenphosphate + alpha,alpha-trehalose in the cytosol. trehalose-phosphatase (EC 3.1.3.12), encoded by DIFPJHKF_01902. Rhea 23420.
- water + alpha,alpha-trehalose => 2 D-glucopyranose in the cytosol. alpha,alpha-trehalase (EC 3.2.1.28), encoded by DIFPJHKF_03515.
- UDP-alpha-D-glucose(2-) <=> UDP-alpha-D-galactose(2-) in the cytosol. UDPglucose 4-epimerase (EC 5.1.3.2), encoded by DIFPJHKF_00758. Rhea 22168.
- ATP(4-) + D-mannopyranose => ADP(3-) + hydron + alpha-D-mannose 6-phosphate(2-) in the cytosol. hexokinase (D-mannose:ATP) (EC 2.7.1.1, 2.7.1.7), no gene assigned.
- alpha-D-mannose 1-phosphate(2-) <=> alpha-D-mannose 6-phosphate(2-) in the cytosol. phosphomannomutase (EC 5.4.2.8), encoded by DIFPJHKF_02049.
- water + alpha-D-mannose 6-phosphate(2-) => D-mannopyranose + hydrogenphosphate in the cytosol. mannose 6-phosphate phosphatase, encoded by DIFPJHKF_00821 or DIFPJHKF_01732 or DIFPJHKF_03700 or DIFPJHKF_03825.
- ATP(4-) + L-ribulose => ADP(3-) + hydron + L-ribulose 5-phosphate(2-) in the cytosol. L-ribulokinase (L-ribulose) (EC 2.7.1.16), encoded by DIFPJHKF_00060. Rhea 22072.
- 2-dehydro-3-deoxy-D-gluconate + ATP(4-) => 2-dehydro-3-deoxy-6-phosphonato-D-gluconate(3-) + ADP(3-) + hydron in the cytosol. 2-dehydro-3-deoxygluconokinase (EC 2.7.1.178, 2.7.1.45), encoded by DIFPJHKF_03522. Rhea 14797.
- ATP(4-) + beta-D-fructofuranose 1-phosphate(2-) => ADP(3-) + beta-D-fructofuranose 1,6-bisphosphate(4-) + hydron in the cytosol. fructose-1-phosphate kinase (EC 2.7.1.56), encoded by DIFPJHKF_02170. Rhea 14213.
- ATP(4-) + L-fuculose => ADP(3-) + L-fuculose 1-phosphate(2-) + hydron in the cytosol. L-fuculokinase (EC 2.7.1.51), encoded by DIFPJHKF_02807. Rhea 12376.
- N-acetyl-D-mannosamine + ATP(4-) => N-acetyl-D-mannopyranosamine 6-phosphate(2-) + ADP(3-) + hydron in the cytosol. N-acetyl-D-mannosamine kinase (EC 2.7.1.60), encoded by DIFPJHKF_03216.
- N-acetyl-D-mannopyranosamine 6-phosphate(2-) <=> N-acetyl-D-glucosamine 6-phosphate(2-) in the cytosol. N-acetylmannosamine 6-phosphate epimerase (EC 5.1.3.9), encoded by DIFPJHKF_03217.
- N-acetyl-D-glucosamine 6-phosphate(2-) + water => acetate + alpha-D-glucosamine 6-phosphate(1-) in the cytosol. N-acetylglucosamine-6-phosphate deacetylase (EC 3.5.1.25), encoded by DIFPJHKF_00674.
- alpha-D-glucosamine 6-phosphate(1-) + water => beta-D-fructofuranose 6-phosphate(2-) + ammonium in the cytosol. glucosamine-6-phosphate deaminase (EC 3.5.99.6), encoded by DIFPJHKF_00675. Rhea 12172.
- 2-dehydro-3-deoxy-D-galactonate + ATP(4-) => 6-phosphonato-2-dehydro-3-deoxy-D-galactate(3-) + ADP(3-) + hydron in the cytosol. 2-dehydro-3-deoxygalactonokinase (EC 2.7.1.178, 2.7.1.58), encoded by DIFPJHKF_03697. Rhea 16525.
- ATP(4-) + fructosyllysine(1+) => ADP(3-) + fructoselysine 6-phosphate(1-) + hydron in the cytosol. Fructoselysine Kinase, encoded by DIFPJHKF_03368. Rhea 28378.
- ATP(4-) + alpha-D-ribose 1-phosphate(2-) => ADP(3-) + hydron + alpha-D-ribose 1,5-bisphosphate(4-) in the cytosol. ribose 1-phosphokinase, no gene assigned. Rhea 29775.
- ATP(4-) + alpha-D-ribose 1,5-bisphosphate(4-) => ADP(3-) + 5-O-phosphonato-alpha-D-ribofuranosyl diphosphate(5-) in the cytosol. ribose-1,5-bisphosphokinase (EC 2.7.4.23), encoded by DIFPJHKF_04099. Rhea 20109.
- aldehydo-D-allose + ATP(4-) => ADP(3-) + D-allose 6-phosphate(2-) + hydron in the cytosol. Allose kinase (EC 2.7.1.55), encoded by DIFPJHKF_04089. Rhea 14805.
- D-allose 6-phosphate(2-) <=> D-psicose 6-phosphate(2-) in the cytosol. Allose 6-phosphate isomerase (EC 5.3.1.6), encoded by DIFPJHKF_04095. Rhea 28430.
- ATP(4-) + L-rhamnulose => ADP(3-) + hydron + L-rhamnulose 1-phosphate(2-) in the cytosol. rhamnulokinase (EC 2.7.1.5), encoded by DIFPJHKF_03904. Rhea 20117.
- ATP(4-) + L-xylulose => ADP(3-) + hydron + L-xylulose 5-phosphate(2-) in the cytosol. L-xylulokinase (EC 2.7.1.53), encoded by DIFPJHKF_00060 or DIFPJHKF_03579. Rhea 18869.
- ATP(4-) + 6-deoxy-6-sulfo-D-fructofuranose(1-) => ADP(3-) + hydron + 6-deoxy-6-sulfo-D-fructofuranose 1-phosphate(3-) in the cytosol. 6-deoxy-6-sulfofructose kinase, encoded by DIFPJHKF_03880. Rhea 40443.
- 6-deoxy-6-sulfo-D-fructofuranose 1-phosphate(3-) => glycerone phosphate(2-) + 3-sulfolactaldehyde(1-) in the cytosol. 6-deoxy-6-sulfofructose-1-phosphate aldolase, encoded by DIFPJHKF_03878.
- ATP(4-) + methylphosphonate(1-) => adenine + alpha-D-ribose 1-methylphosphonate 5-triphosphate(5-) in the cytosol. ?-D-ribose 1-methylphosphonate 5-triphosphate synthase, encoded by DIFPJHKF_04101 and DIFPJHKF_04105 and DIFPJHKF_04104 and DIFPJHKF_04106. Rhea 34679.
- water + alpha-D-ribose 1-methylphosphonate 5-triphosphate(5-) => hydron + diphosphate(3-) + alpha-D-ribose 1-methylphosphonate 5-phosphate(3-) in the cytosol. RPnTP hydrolase, encoded by DIFPJHKF_04100. Rhea 34683.
- alpha-D-ribose 1-methylphosphonate 5-phosphate(3-) => methane + 5-phosphonato-alpha-D-ribose cyclic-1,2-phosphate(3-) in the cytosol. carbon-phosphorous lyase, encoded by DIFPJHKF_04103.
- water + 5-phosphonato-alpha-D-ribose cyclic-1,2-phosphate(3-) => hydron + alpha-D-ribose 1,5-bisphosphate(4-) in the cytosol. 5-phospho-?-D-ribosyl 1,2-cyclic phosphate phosphodiesterase, encoded by DIFPJHKF_04097. Rhea 34795.
- D-ribulose 5-phosphate(2-) <=> aldehydo-D-arabinose 5-phosphate(2-) in the cytosol. arabinose-5-phosphate isomerase (EC 5.3.1.13), encoded by DIFPJHKF_03190 or DIFPJHKF_02711. Rhea 23104.
- L-rhamnopyranose <=> L-rhamnulose in the cytosol. L-rhamnose isomerase (EC 5.3.1.14), encoded by DIFPJHKF_03903. Rhea 23160.
- L-tartrate(2-) => water + oxaloacetate(2-) in the cytosol. L(+)-tartrate dehydratase (EC 4.2.1.32), encoded by DIFPJHKF_03060 and DIFPJHKF_03059. Rhea 15413.
- D-mannonate => 2-dehydro-3-deoxy-D-gluconate + water in the cytosol. D-mannonate hydrolyase (EC 4.2.1.8), encoded by DIFPJHKF_04329. Rhea 20097.
- D-altronate => 2-dehydro-3-deoxy-D-gluconate + water in the cytosol. altronate hydrolase (EC 4.2.1.7), encoded by DIFPJHKF_03089. Rhea 15957.
- water + lactose => alpha-D-galactose + D-glucopyranose in the cytosol. b-galactosidase (EC 3.2.1.108, 3.2.1.23), encoded by DIFPJHKF_00344.
- D-xylopyranose <=> D-xylulose in the cytosol. xylose isomerase (EC 5.3.1.5), encoded by DIFPJHKF_03564.
- 2-phosphonatoglycolate(3-) + water => glycolate + hydrogenphosphate in the cytosol. Phosphoglycolate phosphatase (EC 3.1.3.18), encoded by DIFPJHKF_03379. Rhea 14369.
- glycolate + ubiquinone-8 => glyoxylate + ubiquinol-8 in the cytosol. Glycolate oxidase, encoded by DIFPJHKF_02980 and DIFPJHKF_02979 and DIFPJHKF_02978.
- glycolate + menaquinone-8 => glyoxylate + menaquinol-8 in the cytosol. Glycolate oxidase, encoded by DIFPJHKF_02980 and DIFPJHKF_02979 and DIFPJHKF_02978.
- 2-demethylmenaquinone-8 + glycolate => 2-demethylmenaquinol-8 + glyoxylate in the cytosol. Glycolate oxidase, encoded by DIFPJHKF_02980 and DIFPJHKF_02979 and DIFPJHKF_02978.
- adenosine + water => adenine + D-ribofuranose in the cytosol. adenosine hydrolase (EC 3.2.2.1, 3.2.2.7, 3.2.2.8), encoded by DIFPJHKF_00027. Rhea 18669.
- aldehydo-L-arabinose <=> L-ribulose in the cytosol. L-arabinose isomerase (EC 5.3.1.4, 5.3.1.5), encoded by DIFPJHKF_00059.
- alpha-L-fucose <=> L-fuculose in the cytosol. L-fucose isomerase (EC 5.3.1.3), encoded by DIFPJHKF_02806.
- water + 2-O-(6-phospho-alpha-D-mannosyl)-D-glycerate => D-glycerate + alpha-D-mannose 6-phosphate(2-) in the cytosol. 2-O-alpha-mannosyl-6-phosphate-D-glycerate hydrolase (EC 3.2.1.170), encoded by DIFPJHKF_00730. Rhea 27866.
- N-acetyl-beta-muramate 6-phosphate + water => N-acetyl-D-glucosamine 6-phosphate(2-) + (R)-lactate in the cytosol. N-acetylmuramate 6-phosphate hydrolase (EC 4.2.1.126), encoded by DIFPJHKF_02435.
- cytidine + water => cytosine + D-ribofuranose in the cytosol. Cytidine hydrolase (EC 3.2.2.3, 3.2.2.8), encoded by DIFPJHKF_02164 or DIFPJHKF_00652 or DIFPJHKF_00027. Rhea 27958.
- 2-oxoglutarate(2-) + dioxygen + taurine => ammonioacetaldehyde + carbon dioxide + hydron + sulfite + succinate(2-) in the cytosol. Taurine dioxygenase (EC 1.14.11.17), encoded by DIFPJHKF_00368.
- 2-deoxy-alpha-D-ribose 1-phosphate(2-) <=> 2-deoxy-D-ribofuranose 5-phosphate(2-) in the cytosol. phosphopentomutase 2 (deoxyribose) (EC 5.4.2.7), encoded by DIFPJHKF_04394. Rhea 27658.
- 2-deoxy-D-ribofuranose 5-phosphate(2-) => acetaldehyde + glyceraldehyde 3-phosphate(2-) in the cytosol. deoxyribose-phosphate aldolase (EC 4.1.2.4), encoded by DIFPJHKF_04392.
- N-acetyl-beta-neuraminate => N-acetyl-D-mannosamine + pyruvate in the cytosol. N-Acetylneuraminate lyase (EC 4.1.3.3), encoded by DIFPJHKF_03219.
- D-glucarate(2-) => 5-dehydro-4-deoxy-D-glucarate(2-) + water in the cytosol. glucarate dehydratase (EC 4.2.1.40), encoded by DIFPJHKF_02792 or DIFPJHKF_02791. Rhea 14573.
- 5-dehydro-4-deoxy-D-glucarate(2-) => 2-hydroxy-3-oxopropanoate + pyruvate in the cytosol. 5-dehydro-4-deoxyglucarate aldolase (EC 4.1.2.20), encoded by DIFPJHKF_03119. Rhea 27726.
- 3-hydroxypyruvate <=> 2-hydroxy-3-oxopropanoate in the cytosol. hydroxypyruvate isomerase (EC 5.3.1.22), encoded by DIFPJHKF_00505. Rhea 11952.
- arbutin 6-phosphate(2-) + water => D-glucopyranose 6-phosphate(2-) + hydroquinone in the cytosol. Arbutin 6-phosphate glucohydrolase (EC 3.2.1.86), encoded by DIFPJHKF_02906 or DIFPJHKF_03723 or DIFPJHKF_02719.
- 6 water + myo-inositol hexakisphosphate(12-) => myo-inositol + 6 hydrogenphosphate in the periplasm. Phytase (periplasm), encoded by DIFPJHKF_00980.
- water + alpha,alpha-trehalose => 2 D-glucopyranose in the periplasm. alpha,alpha-trehalase (periplasm) (EC 3.2.1.28), encoded by DIFPJHKF_01191.
- L-lyxopyranose => L-xylulose in the cytosol. Lyxose isomerase (EC 5.3.1.-), encoded by DIFPJHKF_03903. Rhea 28058.
- beta-D-galactose => alpha-D-galactose in the periplasm. aldose-1-epimerase (EC 5.1.3.3), encoded by DIFPJHKF_00755. Rhea 28675.
- water + UDP-alpha-D-galactose(2-) => alpha-D-galactose 1-phosphate(2-) + 2 hydron + uridine 5'-monophosphate(2-) in the periplasm. UDPgalactose pyrophosphohydrolase (EC 3.6.1.45), encoded by DIFPJHKF_00478.
- alpha-D-galactose 1-phosphate(2-) + water => alpha-D-galactose + hydrogenphosphate in the periplasm. D-galactose 1-phosphatase (EC 3.1.3.94), encoded by DIFPJHKF_01002.
- water + UDP-N-acetyl-alpha-D-glucosamine(2-) => N-acetyl-alpha-D-glucosamine 1-phosphate(2-) + 2 hydron + uridine 5'-monophosphate(2-) in the periplasm. UDP-N-acetyl-D-glucosamine pyrophosphohydrolase (periplasm) (EC 3.6.1.45), encoded by DIFPJHKF_00478. Rhea 29547.
- N-acetyl-alpha-D-glucosamine 1-phosphate(2-) + water => N-acetyl-D-glucosamine + hydrogenphosphate in the periplasm. N-acetyl-D-glucosamine 1-phosphatase (periplasm) (EC 3.1.3.10), no gene assigned.
- water + UDP-N-acetyl-alpha-D-galactosamine(2-) => N-acetyl-alpha-D-galactosamine 1-phosphate(2-) + 2 hydron + uridine 5'-monophosphate(2-) in the periplasm. UDP-N-acetyl-D-galactosamine pyrophosphohydrolase (periplasm) (EC 3.6.1.45), encoded by DIFPJHKF_00478. Rhea 29851.
- N-acetyl-alpha-D-galactosamine 1-phosphate(2-) + water => N-acetyl-alpha-D-galactosamine + hydrogenphosphate in the periplasm. N-acetyl-D-galactosamine 1-phosphatase (periplasm) (EC 3.1.3.10), no gene assigned.
- water + UDP-alpha-D-glucuronate(3-) => 1-phosphonato-alpha-D-glucuronate(3-) + 2 hydron + uridine 5'-monophosphate(2-) in the periplasm. UDP-D-glucuronate pyrophosphohydrolase (periplasm), encoded by DIFPJHKF_00478. Rhea 29559.
- 1-phosphonato-alpha-D-glucuronate(3-) + water => D-glucopyranuronate + hydrogenphosphate in the periplasm. Glucuronate 1-phosphate phosphatase (periplasm), no gene assigned.
- water + lactose => alpha-D-galactose + D-glucopyranose in the periplasm. b-galactosidase (EC 3.2.1.108, 3.2.1.23), encoded by DIFPJHKF_02135.
- D-arabinopyranose <=> D-ribulose in the cytosol. L-fucose isomerase (EC 5.3.1.3), encoded by DIFPJHKF_02806. Rhea 13849.
- water + D-ribofuranose 5-phosphate(2-) => hydrogenphosphate + D-ribofuranose in the periplasm. ribose 5-phosphate phosphatase, encoded by DIFPJHKF_04058 or DIFPJHKF_00383. Rhea 29471.
- water + uridine => D-ribofuranose + uracil in the cytosol. Uridine hydrolase (EC 3.2.2.3), encoded by DIFPJHKF_02164 or DIFPJHKF_00652 or DIFPJHKF_00027. Rhea 15577.
- galactarate(2-) => 5-dehydro-4-deoxy-D-glucarate(2-) + water in the cytosol. galactarate dehydratase (EC 4.2.1.42), encoded by DIFPJHKF_03121. Rhea 16005.
- glycerol 2-phosphate(2-) + water => glycerol + hydrogenphosphate in the periplasm. glycerol 2-phosphate phosphatase (periplasmic) (EC 3.1.3.19), encoded by DIFPJHKF_04058 or DIFPJHKF_00383. Rhea 13105.
- water + UDP-alpha-D-glucose(2-) => D-glucopyranose 1-phosphate(2-) + 2 hydron + uridine 5'-monophosphate(2-) in the periplasm. UDPglucose pyrophosphohydrolase (EC 3.6.1.45, 3.6.1.8, 3.6.1.9), encoded by DIFPJHKF_00478.
- D-galactonate => 2-dehydro-3-deoxy-D-galactonate + water in the cytosol. galactonate dehydratase (EC 4.2.1.140, 4.2.1.6), encoded by DIFPJHKF_03695. Rhea 18649.
- 2-deoxy-D-glucopyranose 6-phosphate(2-) + water => 2-deoxy-D-glucopyranose + hydrogenphosphate in the cytosol. 2-deoxyglucose-6-phosphatase (EC 3.1.3.68), encoded by DIFPJHKF_03825 or DIFPJHKF_01732 or DIFPJHKF_02299 or DIFPJHKF_00445. Rhea 22236.
- 6-phosphonato-beta-D-glucosyl-(1->4)-D-glucose(2-) + water => D-glucopyranose 6-phosphate(2-) + D-glucopyranose in the cytosol. 6-phospho-beta-glucosidase, encoded by DIFPJHKF_01739 or DIFPJHKF_02719 or DIFPJHKF_03723. Rhea 10772.
- D-tartrate(2-) => water + oxaloacetate(2-) in the cytosol. D(-)-tartrate dehydratase (EC 4.2.1.81), encoded by DIFPJHKF_04127. Rhea 18289.
- psicosyllysine(1+) <=> fructosyllysine(1+) in the cytosol. fructoselysine 3-epimerase, encoded by DIFPJHKF_03367. Rhea 28390.
- c-di-GMP(2-) + water => pGpG(3-) + hydron in the cytosol. cyclic bis(3->5')diguanylate phosphodiesterase, encoded by DIFPJHKF_02512 or DIFPJHKF_01491 or DIFPJHKF_03521 or DIFPJHKF_01287 or DIFPJHKF_00315. Rhea 24902.
- D-xylonate <=> 2-dehydro-3-deoxy-D-arabinonate + water in the cytosol. D-xylonate dehydratase, encoded by DIFPJHKF_00271 or DIFPJHKF_04302. Rhea 19157.
- 6-phosphonatooxy-D-gluconate + water => D-gluconate + hydrogenphosphate in the cytosol. Phosphogluconate phosphatase, encoded by DIFPJHKF_03717 or DIFPJHKF_02692.
- glycerol 2-phosphate(2-) + water => glycerol + hydrogenphosphate in the cytosol. glycerol-2-phosphate phosphatase (EC 3.1.3.19), encoded by DIFPJHKF_02543. Rhea 13105.
- 2,2'-dithiodiethanol + 2 glutathionate(1-) => glutathione disulfide(2-) + 2 mercaptoethanol in the cytosol. 2-hydroxyethyldisulfide reductase, encoded by DIFPJHKF_02990 or DIFPJHKF_02308.
- D-5-phenylhydantoin + water => N-carbamoyl-D-phenylglycine in the cytosol. phenylhydantoinase, encoded by DIFPJHKF_02878. Rhea 51664.
- 3,4-dihydroxyphenylacetyl-CoA(4-) + water => (3,4-dihydroxyphenyl)acetate + coenzyme A(4-) + hydron in the cytosol. hydroxyphenylacetyl-CoA thioesterase, encoded by DIFPJHKF_01397. Rhea 70419.
- diacetylchitobiose-6'-phosphate(2-) + water => acetate + N'-monoacetylchitobiose-6'-phosphate(1-) in the cytosol. chito-oligosaccharide mono-deacetylase, encoded by DIFPJHKF_01738. Rhea 35083.
- water + N'-monoacetylchitobiose-6'-phosphate(1-) => N-acetyl-D-glucosamine 6-phosphate(2-) + 2-ammonio-2-deoxy-D-glucopyranose in the cytosol. monoacetylchitobiose-6-phosphate hydrolase, encoded by DIFPJHKF_01739. Rhea 35087.
- D-erythrose 4-phosphate(2-) + water => D-erythrose + hydrogenphosphate in the cytosol. erythrose-4-phosphate phosphatase, encoded by DIFPJHKF_00821 or DIFPJHKF_02299 or DIFPJHKF_02692 or DIFPJHKF_03825 or DIFPJHKF_01732. Rhea 66376.
- water + D-ribulose 5-phosphate(2-) => hydrogenphosphate + D-ribulose in the cytosol. Ribulose-5-Phosphate Phosphatase, encoded by DIFPJHKF_02299.
- 3-phosphonatooxypyruvate(3-) + water => 3-hydroxypyruvate + hydrogenphosphate in the cytosol. 3-phosphohydroxypyruvate phosphatase, encoded by DIFPJHKF_01817. Rhea 35543.
- L-rhamnonate <=> water + 2-dehydro-3-deoxy-L-rhamnonate in the cytosol. L-rhamnonate dehydratase, encoded by DIFPJHKF_02251. Rhea 23080.
- water + 3-(alpha-D-6-sulfoquinovosyl)-sn-glycerol(1-) => glycerol + 6-sulfo-alpha-D-quinovose(1-) in the cytosol. sulfoquinovosidase, encoded by DIFPJHKF_03875. Rhea 70727.
- 6-sulfo-alpha-D-quinovose(1-) => 6-deoxy-6-sulfo-D-fructofuranose(1-) in the cytosol. sulfoquinovose isomerase, encoded by DIFPJHKF_03877.
- beta-D-fructofuranose 1-phosphate(2-) + water => beta-D-fructofuranose + hydrogenphosphate in the cytosol. D-fructose 1-phosphate phosphatase, encoded by DIFPJHKF_02692 or DIFPJHKF_02299 or DIFPJHKF_00821 or DIFPJHKF_03700.